Path2Models BMID000000141461: Phenylalanine, tyrosine and tryptophan biosynthesis
Organism: Desulfovibrio africanus str. Walvis Bay
28 reactions and 21 genes.
The model assigns no subsystems; reactions are grouped by the KEGG pathway of their KEGG reaction, so a group may be only a fragment of its pathway. Arrows are two-way because the pipeline did not curate directions.

reaction | equation | compartment | EC | gene rule | PMID
L-serine hydro-lyase [adding 1-C-(indol-3-yl)glycerol 3-phosphate; L-tryptophan and glyceraldehyde-3-phosphate-forming] | H2O + D-glyceraldehyde 3-phosphate + L-tryptophan zwitterion <=> L-serine + (1S,2R)-1-C-(indol-3-yl)glycerol 3-phosphate(2-) | intracellular | 4.2.1.20 | Desaf_1870 or Desaf_1871 | -
(1S,2R)-1-C-(indol-3-yl)glycerol 3-phosphate D-glyceraldehyde-3-phosphate-lyase | indole + D-glyceraldehyde 3-phosphate <=> (1S,2R)-1-C-(indol-3-yl)glycerol 3-phosphate(2-) | intracellular | 4.1.2.8, 4.2.1.20 | Desaf_1870 | -
1-(2-Carboxyphenylamino)-1-deoxy-D-ribulose-5-phosphate carboxy-lyase(cyclizing) | H(+) + 1-(2-carboxylatophenylamino)-1-deoxy-D-ribulose 5-phosphate(3-) <=> CO(2) + H2O + (1S,2R)-1-C-(indol-3-yl)glycerol 3-phosphate(2-) | intracellular | 4.1.1.48 | Desaf_1873 | -
prephenate hydro-lyase (decarboxylating; phenylpyruvate-forming) | H(+) + prephenate <=> CO(2) + H2O + keto-phenylpyruvate | intracellular | 1.3.1.12, 4.2.1.51, 4.2.1.91 | Desaf_1879 | -
L-arogenate hydro-lyase (decarboxylating; L-phenylalanine-forming) | H(+) + L-arogenate(1-) <=> CO(2) + H2O + L-phenylalanine | intracellular | 4.2.1.51, 4.2.1.91 | Desaf_1879 | -
Prephenate:NAD+ oxidoreductase(decarboxylating) | prephenate + NAD(+) <=> NADH(2-) + CO(2) + 3-(4-hydroxyphenyl)pyruvate | intracellular | 1.3.1.12, 1.3.1.43, 1.3.1.52 | Desaf_1877 | -
L-tyrosine:2-oxoglutarate aminotransferase | 2-oxoglutarate + L-tyrosine zwitterion <=> 3-(4-hydroxyphenyl)pyruvate + L-glutamate | intracellular | 2.6.1.1, 2.6.1.5, 2.6.1.57, 2.6.1.9 | Desaf_0973 or Desaf_1752 or Desaf_1964 or Desaf_2034 | -
Prephenate:NADP+ oxidoreductase(decarboxylating) | CO(2) + 3-(4-hydroxyphenyl)pyruvate + NADPH <=> NADP(+) + prephenate | intracellular | 1.3.1.13, 1.3.1.43 | Desaf_1877 | -
Shikimate:NADP+ 3-oxidoreductase | H(+) + NADPH + 3-Dehydroshikimate <=> NADP(+) + shikimate | intracellular | 1.1.1.25, 1.1.1.282 | Desaf_1170 | -
ATP:shikimate 3-phosphotransferase | H(+) + 3-phosphoshikimate + ADP <=> ATP + shikimate | intracellular | 2.7.1.71 | Desaf_0640 or Desaf_1331 | -
Shikimate:pyrroloquinoline-quinone 3-oxidoreductase | 3-Dehydroshikimate + pyrroloquinoline quinol(3-) <=> pyrroloquinoline quinone + shikimate | intracellular | 1.1.5.8, 1.1.99.25 | Desaf_1170 | -
shikimate:NAD+ 3-oxidoreductase | H(+) + NADH(2-) + 3-Dehydroshikimate <=> shikimate + NAD(+) | intracellular | 1.1.1.-, 1.1.1.25, 1.1.1.282 | Desaf_1170 | -
R08569 | H2O + 2-amino-2,3,7-trideoxy-D-lyxo-hept-6-ulosonate + NAD(+) <=> H(+) + NADH(2-) + NH4(+) + (-)-3-dehydroquinate | intracellular | 1.4.1.-, 1.4.1.24 | Desaf_1880 | -
3-Dehydroquinate hydro-lyase | H2O + 3-Dehydroshikimate <=> (-)-3-dehydroquinate | intracellular | 4.2.1.10 | Desaf_3014 | -
L-phenylalanine:NAD+ oxidoreductase (deaminating) | H2O + NAD(+) + L-phenylalanine <=> H(+) + NADH(2-) + NH4(+) + keto-phenylpyruvate | intracellular | 1.4.1.20, 1.4.1.9 | Desaf_0973 or Desaf_1752 or Desaf_1964 or Desaf_2034 | -
chorismate pyruvate-lyase (amino-accepting; anthranilate-forming) | H(+) + anthranilate + H2O + pyruvate <=> NH4(+) + chorismate(2-) | intracellular | 4.1.3.27 | Desaf_1875 or Desaf_1876 | -
5-O-(1-Carboxyvinyl)-3-phosphoshikimate phosphate-lyase (chorismate-forming) | chorismate(2-) + phosphate <=> 5-O-(1-carboxylatovinyl)-3-phosphonatoshikimate | intracellular | 4.2.3.5 | Desaf_1093 | -
Phosphoenolpyruvate:3-phosphoshikimate 5-O-(1-carboxyvinyl)-transferase | 3-phosphoshikimate + phosphoenolpyruvate <=> 5-O-(1-carboxylatovinyl)-3-phosphonatoshikimate + phosphate | intracellular | 2.5.1.19 | Desaf_1878 | -
Chorismate pyruvate-lyase (amino-accepting) | H(+) + anthranilate + pyruvate + L-glutamate <=> chorismate(2-) + L-glutamine zwitterion | intracellular | 4.1.3.27 | Desaf_1875 or Desaf_1876 | -
Chorismate pyruvatemutase | chorismate(2-) <=> prephenate | intracellular | 5.4.99.5 | Desaf_1879 | -
L-Phenylalanine:oxygen oxidoreductase (deaminating) | H2O + dioxygen + L-phenylalanine <=> NH4(+) + keto-phenylpyruvate + hydrogen peroxide | intracellular | 1.4.3.2 | Desaf_0973 or Desaf_1752 or Desaf_1964 or Desaf_2034 | -
L-Tyrosine:oxygen oxidoreductase (deaminating) | H(+) + H2O + dioxygen + L-tyrosine zwitterion <=> H(+) + NH4(+) + 3-(4-hydroxyphenyl)pyruvate + hydrogen peroxide | intracellular | 1.4.3.2 | Desaf_0973 or Desaf_1752 or Desaf_1964 or Desaf_2034 | -
L-tyrosine:pyruvate aminotransferase | pyruvate + L-tyrosine zwitterion <=> 3-(4-hydroxyphenyl)pyruvate + L-alanine zwitterion | intracellular | 2.6.1.58 | Desaf_0973 or Desaf_1752 or Desaf_1964 or Desaf_2034 | -
L-phenylalanine:pyruvate aminotransferase | pyruvate + L-phenylalanine <=> keto-phenylpyruvate + L-alanine zwitterion | intracellular | 2.6.1.58 | Desaf_0973 or Desaf_1752 or Desaf_1964 or Desaf_2034 | -
L-Phenylalanine:2-oxoglutarate aminotransferase | 2-oxoglutarate + L-phenylalanine <=> keto-phenylpyruvate + L-glutamate | intracellular | 2.6.1.1, 2.6.1.24, 2.6.1.42, 2.6.1.5, 2.6.1.57, 2.6.1.58, 2.6.1.60, 2.6.1.7, 2.6.1.9 | Desaf_1964 or Desaf_2034 or Desaf_0973 or Desaf_1752 | -
L-serine hydro-lyase (adding indole; L-tryptophan-forming) | H2O + L-tryptophan zwitterion <=> indole + L-serine | intracellular | 4.2.1.122, 4.2.1.20 | Desaf_1871 or Desaf_1870 | -
N-(5-Phospho-D-ribosyl)anthranilate:pyrophosphate phosphoribosyl-transferase | anthranilate + 5-phosphoribosyl diphosphate <=> diphosphate(3-) + N-(5-phosphonato-beta-D-ribosyl)anthranilate | intracellular | 2.4.2.18 | Desaf_1874 | -
N-(5-Phospho-beta-D-ribosyl)anthranilate ketol-isomerase | N-(5-phosphonato-beta-D-ribosyl)anthranilate <=> 1-(2-carboxylatophenylamino)-1-deoxy-D-ribulose 5-phosphate(3-) | intracellular | 5.3.1.24 | Desaf_1499 or Desaf_1872 | -